One subsystem of SRR9220281.asm1 (Gibbons-Lab/2021_microbiome_course_data), a genome-scale metabolic model of an organism or community that the file does not name: 181 reactions and 108 genes (part 1 of 2).
The model file names no subsystems; reactions are grouped by the subsystem or pathway that their identifiers have in BiGG, VMH, KEGG or MetaCyc, so a group may be only a fragment of its pathway.

- 1,2-Diacyl-sn-glycerol (didodecanoyl, n-C12:0) [periplasm] → 1,2-Diacyl-sn-glycerol (didodecanoyl, n-C12:0) [cytosol]. 1,2 diacylglycerol transport via flipping (periplasm to cytoplasm, n-C12:0), no gene assigned.
- 1,2-Diacyl-sn-glycerol (ditetradecanoyl, n-C14:0) [periplasm] → 1,2-Diacyl-sn-glycerol (ditetradecanoyl, n-C14:0) [cytosol]. 1,2 diacylglycerol transport via flipping (periplasm to cytoplasm, n-C14:0), no gene assigned.
- 1,2-Diacyl-sn-glycerol (ditetradec-7-enoyl, n-C14:1) [periplasm] → 1,2-Diacyl-sn-glycerol (ditetradec-7-enoyl, n-C14:1) [cytosol]. 1,2 diacylglycerol transport via flipping (periplasm to cytoplasm, n-C14:1), no gene assigned.
- 1,2-Diacyl-sn-glycerol (dihexadecanoyl, n-C16:0) [periplasm] → 1,2-Diacyl-sn-glycerol (dihexadecanoyl, n-C16:0) [cytosol]. 1,2 diacylglycerol transport via flipping (periplasm to cytoplasm, n-C16:0), no gene assigned.
- 1,2-Diacyl-sn-glycerol (dihexadec-9-enoyl, n-C16:1) [periplasm] → 1,2-Diacyl-sn-glycerol (dihexadec-9-enoyl, n-C16:1) [cytosol]. 1,2 diacylglycerol transport via flipping (periplasm to cytoplasm, n-C16:1), no gene assigned.
- 1,2-Diacyl-sn-glycerol (dioctadecanoyl, n-C18:0) [periplasm] → 1,2-Diacyl-sn-glycerol (dioctadecanoyl, n-C18:0) [cytosol]. 1,2 diacylglycerol transport via flipping (periplasm to cytoplasm, n-C18:0), no gene assigned.
- 1,2-Diacyl-sn-glycerol (dioctadec-11-enoyl, n-C18:1) [periplasm] → 1,2-Diacyl-sn-glycerol (dioctadec-11-enoyl, n-C18:1) [cytosol]. 1,2 diacylglycerol transport via flipping (periplasm to cytoplasm, n-C18:1), no gene assigned.
- (R)-Propane-1,2-diol [periplasm] ⇌ (R)-Propane-1,2-diol [cytosol]. (R)-Propane-1,2-diol facilitated transport (periplasm), encoded by k141_7_48.
- (S)-Propane-1,2-diol [periplasm] ⇌ (S)-Propane-1,2-diol [cytosol]. (S)-Propane-1,2-diol facilitated transport (periplasm), encoded by k141_7_48.
- 2,5-diketo-D-gluconate [periplasm] + H+ [periplasm] → 2,5-diketo-D-gluconate [cytosol] + H+ [cytosol]. 2 5 diketo D gluconate transport via proton symport  reversible  periplasm, no gene assigned.
- 2-tetradec-7-enoyl-sn-glycerol 3-phosphate [periplasm] → 2-tetradec-7-enoyl-sn-glycerol 3-phosphate [cytosol]. 2-Acyl-sn-glycero-3-phosphatidate (n-C14:1) transporter via facilitated diffusion (periplasm), no gene assigned.
- 2-hexadec-9-enoyl-sn-glycerol 3-phosphate [periplasm] → 2-hexadec-9-enoyl-sn-glycerol 3-phosphate [cytosol]. 2-Acyl-sn-glycero-3-phosphatidate (n-C16:1) transporter via facilitated diffusion (periplasm), no gene assigned.
- 2-Acyl-sn-glycero-3-phosphoethanolamine (n-C12:0) [periplasm] → 2-Acyl-sn-glycero-3-phosphoethanolamine (n-C12:0) [cytosol]. 2-Acyl-sn-glycero-3-phosphoethanolamine (n-C12:0) transporter via facilitated diffusion (periplasm), no gene assigned.
- 2-Acyl-sn-glycero-3-phosphoethanolamine (n-C14:1) [periplasm] → 2-Acyl-sn-glycero-3-phosphoethanolamine (n-C14:1) [cytosol]. 2-Acyl-sn-glycero-3-phosphoethanolamine (n-C14:1) transporter via facilitated diffusion (periplasm), no gene assigned.
- 2-Acyl-sn-glycero-3-phosphoethanolamine (n-C16:0) [periplasm] → 2-Acyl-sn-glycero-3-phosphoethanolamine (n-C16:0) [cytosol]. 2-Acyl-sn-glycero-3-phosphoethanolamine (n-C16:0) transporter via facilitated diffusion (periplasm), no gene assigned.
- 2-Acyl-sn-glycero-3-phosphoethanolamine (n-C16:1) [periplasm] → 2-Acyl-sn-glycero-3-phosphoethanolamine (n-C16:1) [cytosol]. 2-Acyl-sn-glycero-3-phosphoethanolamine (n-C16:1) transporter via facilitated diffusion (periplasm), no gene assigned.
- 2-Acyl-sn-glycero-3-phosphoglycerol (n-C14:0) [periplasm] → 2-Acyl-sn-glycero-3-phosphoglycerol (n-C14:0) [cytosol]. 2-Acyl-sn-glycero-3-phosphoglycerol (n-C14:0) transporter via facilitated diffusion (periplasm), no gene assigned.
- 2-Acyl-sn-glycero-3-phosphoglycerol (n-C18:0) [periplasm] → 2-Acyl-sn-glycero-3-phosphoglycerol (n-C18:0) [cytosol]. 2-Acyl-sn-glycero-3-phosphoglycerol (n-C18:0) transporter via facilitated diffusion (periplasm), no gene assigned.
- 2-Acyl-sn-glycero-3-phosphoglycerol (n-C18:1) [periplasm] → 2-Acyl-sn-glycero-3-phosphoglycerol (n-C18:1) [cytosol]. 2-Acyl-sn-glycero-3-phosphoglycerol (n-C18:1) transporter via facilitated diffusion (periplasm), no gene assigned.
- 2-Dehydro-D-gluconate [periplasm] + H+ [periplasm] → 2-Dehydro-D-gluconate [cytosol] + H+ [cytosol]. 2 ketogluconate transporter, no gene assigned.
- 4 Oxopentanoate [periplasm] + Sodium [periplasm] → 4 Oxopentanoate [cytosol] + Sodium [cytosol]. 4 Oxopentanoate transport via Na symport, no gene assigned.
- N-Acetyl-D-glucosamine [periplasm] + Phosphoenolpyruvate [cytosol] → N-Acetyl-D-glucosamine 6-phosphate [cytosol] + Pyruvate [cytosol]. N-Acetyl-D-glucosamine transport via PEP:Pyr PTS  (periplasm), encoded by k141_73_23 or (k141_2_11 and k141_2_30) or (k141_2_11 and k141_73_23) or (k141_2_30 and k141_73_23) or (k141_2_11 and k141_2_30 and k141_73_23).
- Acetate [periplasm] + 2 H+ [periplasm] → Acetate [cytosol] + 2 H+ [cytosol]. Acetate transport in via proton symport, encoded by k141_15_47.
- Adenine [periplasm] + H+ [periplasm] → Adenine [cytosol] + H+ [cytosol]. Adenine transport via proton symport (reversible) (periplasm), encoded by k141_12_121 or k141_16_36 or k141_26_55.
- 2-Aminoethylphosphonate [periplasm] + ATP [cytosol] + H2O [cytosol] → 2-Aminoethylphosphonate [cytosol] + ADP [cytosol] + H+ [cytosol] + Phosphate [cytosol]. AEP transport via ABC system periplasm, encoded by k141_16_14.
- L-Alanine [periplasm] + ATP [cytosol] + H2O [cytosol] → ADP [cytosol] + L-Alanine [cytosol] + H+ [cytosol] + Phosphate [cytosol]. L-alanine transport via ABC system (periplasm), encoded by k141_13_65 or k141_1_9 or (k141_1_9 and k141_34_34).
- L-Alanine [periplasm] + H+ [periplasm] → L-Alanine [cytosol] + H+ [cytosol]. L-alanine transport in via proton symport (periplasm), encoded by k141_56_51.
- L-Alanine [periplasm] + Sodium [periplasm] → L-Alanine [cytosol] + Sodium [cytosol]. L-alanine transport in via sodium symport (periplasm), encoded by k141_18_2 or k141_54_18.
- D-Allose [periplasm] + ATP [cytosol] + H2O [cytosol] → ADP [cytosol] + D-Allose [cytosol] + H+ [cytosol] + Phosphate [cytosol]. D-allose transport via ABC system (periplasm), encoded by k141_1_13 and k141_36_17 and k141_74_76.
- Arbutin [periplasm] + Phosphoenolpyruvate [cytosol] → Arbutin 6-phosphate [cytosol] + Pyruvate [cytosol]. Arbutin transport via PEP:Pyr PTS (periplasm), encoded by (k141_17_8 and k141_2_11) or (k141_2_11 and k141_32_3).
- L-Arginine [periplasm] + ATP [cytosol] + H2O [cytosol] → ADP [cytosol] + L-Arginine [cytosol] + H+ [cytosol] + Phosphate [cytosol]. L-arginine transport via ABC system (periplasm) (EC 3.6.3.21), encoded by k141_74_86 or k141_75_21 or (k141_18_8 and k141_75_22) or (k141_2_32 and k141_2_33) or (k141_2_32 and k141_74_86) or (k141_2_34 and k141_74_86) or (k141_2_34 and k141_30_25 and k141_74_86) or (k141_30_25 and k141_74_87 and k141_75_21) or (k141_30_25 and k141_74_87 and k141_76_101).
- L-Aspartate [periplasm] + ATP [cytosol] + H2O [cytosol] → ADP [cytosol] + L-Aspartate [cytosol] + H+ [cytosol] + Phosphate [cytosol]. L-aspartate transport via ABC system (periplasm) (EC 3.6.3.21), encoded by k141_2_32 or k141_2_33 or (k141_2_32 and k141_2_33) or (k141_2_32 and k141_74_86) or (k141_2_32 and k141_75_22).
- L-Aspartate [periplasm] ⇌ L-Aspartate [cytosol]. L-aspartate uptake via facillitated diffusion, encoded by k141_7_57.
- L-Aspartate [periplasm] + 2 H+ [periplasm] → L-Aspartate [cytosol] + 2 H+ [cytosol]. Aspartate transport via proton symport (2 H) (periplasm), encoded by k141_15_47 or k141_36_29.
- L-Aspartate [periplasm] + H+ [periplasm] → L-Aspartate [cytosol] + H+ [cytosol]. L-aspartate transport in via proton symport (periplasm), encoded by k141_15_47 or k141_7_38.
- ATP [cytosol] + H2O [cytosol] + Bicarbonate [periplasm] → ADP [cytosol] + H+ [cytosol] + Bicarbonate [cytosol] + Phosphate [cytosol]. Bicarbonate transport via ABC system (periplasm), encoded by k141_56_28.
- Benzyl alcohol [periplasm] + H+ [periplasm] → Benzyl alcohol [cytosol] + H+ [cytosol]. Benzyl alcohol transport in via proton symport (periplasm), no gene assigned.
- Benzoate [periplasm] + 2 H+ [periplasm] → Benzoate [cytosol] + 2 H+ [cytosol]. Benzoate transport in via proton symport  2H, encoded by k141_15_47.
- ATP [cytosol] + Calcium [periplasm] + H2O [cytosol] → ADP [cytosol] + Calcium [cytosol] + H+ [cytosol] + Phosphate [cytosol]. Calcium transport via ABC system (periplasm) (EC 3.6.3.8), encoded by k141_57_1 or k141_75_1.
- Catechol [periplasm] ⇌ Catechol [cytosol]. Catechol transport via diffusion   periplasm, no gene assigned.
- Cellobiose [extracellular space] + Phosphoenolpyruvate [cytosol] → 6-Phospho-beta-D-glucosyl-(1,4)-D-glucose [cytosol] + Pyruvate [cytosol]. Cellobiose transport via PEPPyr PTS, encoded by (k141_17_8 and k141_2_11) or (k141_2_11 and k141_32_6) or (k141_2_11 and k141_76_96) or (k141_2_11 and k141_32_4 and k141_32_5) or (k141_2_11 and k141_32_5 and k141_76_96) or (k141_2_11 and k141_32_4 and k141_32_5 and k141_76_96) or (k141_2_11 and k141_32_5 and k141_32_6 and k141_76_96).
- ATP [cytosol] + Cys Gly [periplasm] + H2O [cytosol] → ADP [cytosol] + Cys Gly [cytosol] + H+ [cytosol] + Phosphate [cytosol]. L-Cysteinylglycine (Cys-Gly) transport via ABC system (periplasm), no gene assigned.
- N,N'-diacetylchitobiose [periplasm] + Phosphoenolpyruvate [cytosol] → Diacetylchitobiose-6-phosphate [cytosol] + Pyruvate [cytosol]. Chitobiose transport via PEP:Pyr PTS (periplasm), encoded by k141_2_11 or (k141_2_11 and k141_32_4 and k141_32_5).
- Chloramphenicol [periplasm] → Chloramphenicol [cytosol]. Chloramphenicol transport via diffusion  periplasm to cytosol, no gene assigned.
- CO2 [periplasm] ⇌ CO2 [cytosol]. CO2 transporter via diffusion (periplasm), spontaneous (no gene).
- ATP [cytosol] + L-Carnitine [periplasm] + H2O [cytosol] → ADP [cytosol] + L-Carnitine [cytosol] + H+ [cytosol] + Phosphate [cytosol]. L-carnitine transport via ABC system (periplasm), encoded by k141_62_37 or (k141_63_61 and k141_73_14).
- ATP [cytosol] + Copper [periplasm] + H2O [cytosol] → ADP [cytosol] + Copper [cytosol] + H+ [cytosol] + Phosphate [cytosol]. Copper transport via ABC system (periplasm) (EC 3.6.3.4), encoded by k141_26_54 or k141_73_8.
- Carbon monoxide [periplasm] ⇌ Carbon monoxide [cytosol]. Co transport via diffusion (periplasm to cytosol), spontaneous (no gene).
- D-Alanine [periplasm] + ATP [cytosol] + H2O [cytosol] → ADP [cytosol] + D-Alanine [cytosol] + H+ [cytosol] + Phosphate [cytosol]. D-alanine transport via ABC peptide transporter, no gene assigned.
- 2-Dehydro-3-deoxy-D-gluconate [periplasm] + H+ [periplasm] → 2-Dehydro-3-deoxy-D-gluconate [cytosol] + H+ [cytosol]. 2-dehydro-3-deoxy-D-gluconate transport via proton symport, reversible (periplasm), encoded by k141_1_44 or k141_76_81.
- 1-deoxy-D-xylulose [periplasm] + H+ [periplasm] → 1-deoxy-D-xylulose [cytosol] + H+ [cytosol]. 1-deoxy-d-xyluose transport, no gene assigned.
- H+ [periplasm] + D-Lactate [periplasm] → H+ [cytosol] + D-Lactate [cytosol]. D-lactate transport via proton symport (periplasm), encoded by k141_76_85.
- Fe2+ [periplasm] + GTP [cytosol] + H2O [cytosol] → Fe2+ [cytosol] + GDP [cytosol] + H+ [cytosol] + Phosphate [cytosol]. Iron (II) transport via ABC system (GTP) (periplasm), encoded by k141_1_87 or k141_30_15.
- Iron (Fe3+) [periplasm] + GTP [cytosol] + H2O [cytosol] → Iron (Fe3+) [cytosol] + GDP [cytosol] + H+ [cytosol] + Phosphate [cytosol]. Iron (III) transport via ABC system (GTP) (periplasm), encoded by k141_1_87.
- ATP [cytosol] + Enterochelin [cytosol] + H2O [cytosol] → ADP [cytosol] + Enterochelin [periplasm] + H+ [cytosol] + Phosphate [cytosol]. Enterochelin transport2 via ABC system periplasm, encoded by k141_12_48 or k141_55_23.
- Formamide [cytosol] ⇌ Formamide [periplasm]. Formamide transport, no gene assigned.
- D-Fructose [periplasm] + Phosphoenolpyruvate [cytosol] → D-Fructose 6-phosphate [cytosol] + Pyruvate [cytosol]. Fructose transport via PEP:Pyr PTS (f6p generating) (periplasm), encoded by k141_2_11.
- D-Fructose [periplasm] + Phosphoenolpyruvate [cytosol] → D-Fructose 1-phosphate [cytosol] + Pyruvate [cytosol]. D-fructose transport via PEP:Pyr PTS (periplasm), encoded by k141_57_84 or (k141_2_11 and k141_57_84).
- Fumarate [periplasm] ⇌ Fumarate [cytosol]. Fumarate transport via diffusion in (periplasm), encoded by k141_7_57.
- Fumarate [periplasm] + 2 H+ [periplasm] → Fumarate [cytosol] + 2 H+ [cytosol]. Fumarate transport via proton symport (2 H) (periplasm), encoded by k141_15_47 or k141_36_29.
- ATP [cytosol] + Sn-Glycero-3-phosphocholine [periplasm] + H2O [cytosol] → ADP [cytosol] + Sn-Glycero-3-phosphocholine [cytosol] + H+ [cytosol] + Phosphate [cytosol]. Sn-glycerol-3-phosphocholine transport via ABC system (periplasm), encoded by k141_65_101 or (k141_53_24 and k141_65_101) or (k141_65_101 and k141_65_209) or (k141_65_101 and k141_65_210).
- ATP [cytosol] + Sn-Glycero-3-phosphoethanolamine [periplasm] + H2O [cytosol] → ADP [cytosol] + Sn-Glycero-3-phosphoethanolamine [cytosol] + H+ [cytosol] + Phosphate [cytosol]. Sn-glycerol-3-phosphoethanolamine transport via ABC system (periplasm), encoded by k141_65_101 or (k141_53_24 and k141_65_101) or (k141_65_101 and k141_65_209) or (k141_65_101 and k141_65_210).
- ATP [cytosol] + Glycerophosphoglycerol [periplasm] + H2O [cytosol] → ADP [cytosol] + Glycerophosphoglycerol [cytosol] + H+ [cytosol] + Phosphate [cytosol]. Sn-glycerol-3-phosphoglycerol transport via ABC system (periplasm), encoded by k141_65_101 or (k141_53_24 and k141_65_101) or (k141_65_101 and k141_65_209) or (k141_65_101 and k141_65_210).
- ATP [cytosol] + D-Galactose [periplasm] + H2O [cytosol] → ADP [cytosol] + D-Galactose [cytosol] + H+ [cytosol] + Phosphate [cytosol]. D-galactose transport via ABC system (periplasm) (EC 3.6.3.17), encoded by (k141_36_17 and k141_36_18 and k141_36_22) or (k141_65_153 and k141_65_155 and k141_65_156) or (k141_65_153 and k141_65_154 and k141_65_155 and k141_65_156).
- D-Gluconate [periplasm] + H+ [periplasm] → D-Gluconate [cytosol] + H+ [cytosol]. D-gluconate transport via proton symport, reversible (periplasm), encoded by k141_51_4 or k141_72_61.
- D-Glucuronate [periplasm] + H+ [periplasm] → D-Glucuronate [cytosol] + H+ [cytosol]. D-glucuronate transport via proton symport, reversible (periplasm), encoded by k141_1_44 or k141_76_81.
- ATP [cytosol] + D-Glucose [periplasm] + H2O [cytosol] → ADP [cytosol] + D-Glucose [cytosol] + H+ [cytosol] + Phosphate [cytosol]. D-glucose transport via ABC system (periplasm) (EC 3.6.3.17), encoded by (k141_53_46 and k141_65_101) or (k141_36_17 and k141_36_18 and k141_36_22).
- D-Glucose [periplasm] + Phosphoenolpyruvate [cytosol] → D-Glucose 6-phosphate [cytosol] + Pyruvate [cytosol]. D-glucose transport via PEP:Pyr PTS (periplasm), encoded by k141_2_11 or k141_2_30 or (k141_2_11 and k141_2_30) or (k141_2_30 and k141_73_23) or (k141_2_11 and k141_2_30 and k141_73_23).
- ATP [cytosol] + L-Glutamine [periplasm] + H2O [cytosol] → ADP [cytosol] + L-Glutamine [cytosol] + H+ [cytosol] + Phosphate [cytosol]. L-glutamine transport via ABC system (periplasm) (EC 3.6.3.21), encoded by (k141_2_32 and k141_2_33) or (k141_18_6 and k141_18_7 and k141_2_34) or (k141_18_7 and k141_2_32 and k141_2_34).
- ATP [cytosol] + L-Glutamate [periplasm] + H2O [cytosol] → ADP [cytosol] + L-Glutamate [cytosol] + H+ [cytosol] + Phosphate [cytosol]. L-glutamate transport via ABC system (periplasm) (EC 3.6.3.21), encoded by k141_2_32 or k141_2_33 or (k141_2_32 and k141_2_33) or (k141_2_32 and k141_74_86) or (k141_2_32 and k141_75_22).
- L-Glutamate [periplasm] + H+ [periplasm] → L-Glutamate [cytosol] + H+ [cytosol]. L-glutamate transport via proton symport, reversible (periplasm), encoded by k141_15_47 or k141_72_61 or k141_7_38.
- L-Glutamate [periplasm] + Sodium [periplasm] → L-Glutamate [cytosol] + Sodium [cytosol]. Na+/glutamate symport (periplasm), encoded by k141_72_61.
- D-Glyceraldehyde [periplasm] ⇌ D-Glyceraldehyde [cytosol]. Glyceraldehyde facilitated diffusion (periplasm), encoded by k141_7_48.
- ATP [cytosol] + Glycine betaine [periplasm] + H2O [cytosol] → ADP [cytosol] + Glycine betaine [cytosol] + H+ [cytosol] + Phosphate [cytosol]. Glycine betaine transport via ABC system (periplasm), encoded by k141_62_37 or k141_69_7.
- ATP [cytosol] + Glycerol 3-phosphate [periplasm] + H2O [cytosol] → ADP [cytosol] + Glycerol 3-phosphate [cytosol] + H+ [cytosol] + Phosphate [cytosol]. Sn-Glycerol 3-phosphate transport via ABC system (periplasm) (EC 3.6.3.20), encoded by k141_65_101 or (k141_53_24 and k141_65_101) or (k141_65_101 and k141_65_209) or (k141_65_101 and k141_65_210).
- Glycolate [periplasm] + H+ [periplasm] → Glycolate [cytosol] + H+ [cytosol]. Glycolate transport via proton symport, reversible (periplasm), encoded by k141_76_85.
- Glycerol [cytosol] ⇌ Glycerol [periplasm]. Glycerol transport via channel (periplasm), encoded by k141_7_48 (can also be spontaneous).
- ATP [cytosol] + Reduced glutathione [cytosol] + H2O [cytosol] → ADP [cytosol] + Reduced glutathione [periplasm] + H+ [cytosol] + Phosphate [cytosol]. Glutathione export via ABC system (cytoplasm to periplasm), encoded by k141_12_115 or k141_26_28 or k141_55_23 or (k141_12_115 and k141_55_23).
- Guanine [periplasm] + H+ [periplasm] → Guanine [cytosol] + H+ [cytosol]. Guanine transport in via proton symport (periplasm), encoded by k141_12_121 or k141_16_36 or k141_26_55.
- Guanine [periplasm] ⇌ Guanine [cytosol]. Guanine transport via diffusion (periplasm), encoded by k141_16_36.
- Bicarbonate [periplasm] + Sodium [periplasm] → Bicarbonate [cytosol] + Sodium [cytosol]. Bicarbonate transport (Na/HCO3 cotransport periplasme), encoded by k141_7_57.
- H2O [periplasm] ⇌ H2O [cytosol]. H2O transport via diffusion (periplasm), spontaneous (no gene).
- Hydrogen [periplasm] ⇌ Hydrogen [cytosol]. Hydrogen transport diffusion (periplasm), encoded by k141_2_41 (can also be spontaneous).
- Mercury charged 2 [periplasm] → Mercury charged 2 [cytosol]. Mercury  Hg2  transport via diffusion  periplasm to cytoplasm, no gene assigned.
- ATP [cytosol] + H2O [cytosol] + L-Histidine [periplasm] → ADP [cytosol] + H+ [cytosol] + L-Histidine [cytosol] + Phosphate [cytosol]. L-histidine transport via ABC system (periplasm) (EC 3.6.3.21), encoded by k141_13_65 or (k141_2_32 and k141_74_86) or (k141_74_87 and k141_75_21) or (k141_30_25 and k141_74_87 and k141_75_21) or (k141_30_25 and k141_74_87 and k141_76_101).
- H+ [periplasm] + Hypoxanthine [periplasm] → H+ [cytosol] + Hypoxanthine [cytosol]. Hypoxanthine transport in via proton symport (periplasm), encoded by k141_26_55.
- L-alanine-L-glutamate [periplasm] + H+ [periplasm] → L-alanine-L-glutamate [cytosol] + H+ [cytosol]. L-alanyl-L-glutamate transport in via proton symport (periplasm), encoded by k141_56_51.
- ATP [cytosol] + H2O [cytosol] + L-Lysine [periplasm] → ADP [cytosol] + H+ [cytosol] + L-Lysine [cytosol] + Phosphate [cytosol]. L-lysine transport via ABC system (periplasm) (EC 3.6.3.21), encoded by k141_75_21 or (k141_18_8 and k141_75_22) or (k141_2_32 and k141_2_33) or (k141_2_32 and k141_74_86) or (k141_30_25 and k141_74_87 and k141_75_21) or (k141_30_25 and k141_74_87 and k141_76_101) or (k141_74_85 and k141_74_87 and k141_75_22).
- H+ [periplasm] + L-Lactate [periplasm] → H+ [cytosol] + L-Lactate [cytosol]. L-lactate reversible transport via proton symport (periplasm), encoded by k141_76_85.
- 2 H+ [periplasm] + D-Malate [periplasm] → 2 H+ [cytosol] + D-Malate [cytosol]. D-Malate transport via proton symport (2 H) (periplasm), encoded by k141_15_47 or k141_36_29.
- ATP [cytosol] + H2O [cytosol] + Maltohexaose [periplasm] → ADP [cytosol] + H+ [cytosol] + Maltohexaose [cytosol] + Phosphate [cytosol]. Maltohexaose transport via ABC system (periplasm), encoded by (k141_53_5 and k141_57_33 and k141_65_101) or (k141_53_5 and k141_65_101 and k141_73_13 and k141_76_71).
- ATP [cytosol] + H2O [cytosol] + Maltose [periplasm] → ADP [cytosol] + H+ [cytosol] + Maltose [cytosol] + Phosphate [cytosol]. Maltose transport via ABC system (periplasm) (EC 3.6.3.19), encoded by (k141_53_5 and k141_57_33 and k141_65_101) or (k141_53_5 and k141_65_101 and k141_73_13 and k141_76_71).
- Maltose [periplasm] + Phosphoenolpyruvate [cytosol] → Maltose 6'-phosphate [cytosol] + Pyruvate [cytosol]. Maltose transport via PEP:Pyr PTS (periplasm), encoded by k141_2_30 or (k141_2_11 and k141_2_30) or (k141_2_11 and k141_2_30 and k141_73_23).

Subsystem: Transport, Inner Membrane